One subsystem of AGORA2 Mycobacterium abscessus 3A 0930 S, a genome-scale metabolic model of Mycobacterium abscessus 3A 0930 S, version 2.01: 9 reactions and 28 genes.
Reactions are grouped by the subsystem they have in other AGORA2 strains.

1. acetyl-CoA C-acyltransferase (butanoyl-CoA) (r), EC 2.3.1.16
   Acetyl-CoA + Butanoyl-CoA ⇌ 3-Oxohexanoyl-CoA + CoA  (cytoplasm)
   Genes: HJ92_RS23285 or HJ92_RS13965 or HJ92_RS23350 or HJ92_RS23820 or HJ92_RS20280 or HJ92_RS21600 or HJ92_RS18285 or HJ92_RS23040 or HJ92_RS03355 or HJ92_RS22575 or HJ92_RS11045 or HJ92_RS08460 or HJ92_RS06405 or HJ92_RS08460 or HJ92_RS03355 or HJ92_RS22575 or HJ92_RS17410 or HJ92_RS21600 or HJ92_RS23040 or HJ92_RS20280 or HJ92_RS13965

2. acetyl-CoA C-acyltransferase (hexanoyl-CoA) (r), EC 2.3.1.16
   Acetyl-CoA + Hexanoyl-CoA (n-C6:0CoA) ⇌ 3-Oxooctanoyl-CoA + CoA  (cytoplasm)
   Genes: HJ92_RS23285 or HJ92_RS20280 or HJ92_RS13965 or HJ92_RS23350 or HJ92_RS23820 or HJ92_RS21600 or HJ92_RS18285 or HJ92_RS23040 or HJ92_RS03355 or HJ92_RS22575 or HJ92_RS08460 or HJ92_RS11045

3. acetyl-CoA C-acyltransferase (octanoyl-CoA) (r), EC 2.3.1.16
   Acetyl-CoA + Octanoyl-CoA (n-C8:0CoA) ⇌ 3-Oxodecanoyl-CoA + CoA  (cytoplasm)
   Genes: HJ92_RS23285 or HJ92_RS21600 or HJ92_RS23040 or HJ92_RS18285 or HJ92_RS23350 or HJ92_RS13965 or HJ92_RS23820 or HJ92_RS20280 or HJ92_RS11045 or HJ92_RS08460 or HJ92_RS03355 or HJ92_RS22575

4. acetyl-CoA C-acyltransferase (decanoyl-CoA) (r), EC 2.3.1.16
   Acetyl-CoA + Decanoyl-CoA (n-C10:0CoA) ⇌ 3-Oxododecanoyl-CoA + CoA  (cytoplasm)
   Genes: HJ92_RS23285 or HJ92_RS13965 or HJ92_RS23350 or HJ92_RS23820 or HJ92_RS20280 or HJ92_RS21600 or HJ92_RS18285 or HJ92_RS23040 or HJ92_RS03355 or HJ92_RS22575 or HJ92_RS11045 or HJ92_RS08460

5. acetyl-CoA C-acyltransferase (dodecanoyl-CoA) (r), EC 2.3.1.16
   Acetyl-CoA + Dodecanoyl-CoA (n-C12:0CoA) ⇌ 3-Oxotetradecanoyl-CoA + CoA  (cytoplasm)
   Genes: HJ92_RS23285 or HJ92_RS18285 or HJ92_RS23040 or HJ92_RS21600 or HJ92_RS23820 or HJ92_RS13965 or HJ92_RS23350 or HJ92_RS20280 or HJ92_RS11045 or HJ92_RS08460 or HJ92_RS22575 or HJ92_RS03355

6. acetyl-CoA C-acyltransferase (tetradecanoyl-CoA) (r), EC 2.3.1.16
   Acetyl-CoA + Tetradecanoyl-CoA (n-C14:0CoA) ⇌ 3-oxopalmitoyl-CoA(4-) + CoA  (cytoplasm)
   Genes: HJ92_RS23285 or HJ92_RS22575 or HJ92_RS03355 or HJ92_RS08460 or HJ92_RS11045 or HJ92_RS20280 or HJ92_RS23820 or HJ92_RS23350 or HJ92_RS13965 or HJ92_RS23040 or HJ92_RS18285 or HJ92_RS21600

7. Acetyl Coenzyme A Carboxylase, EC 6.4.1.2
   Acetyl-CoA + ATP + Bicarbonate → ADP + H+ + Malonyl-CoA + phosphate  (cytoplasm)
   Genes: HJ92_RS08030

8. Malonyl Coenzyme A-Acp Transacylase, EC 2.3.1.85
   acyl carrier protein + Malonyl-CoA ⇌ CoA + Malonyl-[acyl-carrier protein]  (cytoplasm)
   Genes: HJ92_RS16635 or HJ92_RS17090 or HJ92_RS07865 or HJ92_RS18210 or HJ92_RS17445 or HJ92_RS09975

9. Acetyl Coenzyme A Acp Transacylase, EC 2.3.1.38
   acyl carrier protein + Acetyl-CoA ⇌ Acetyl-ACP + CoA  (cytoplasm)
   Genes: (HJ92_RS21865 or HJ92_RS16855 or HJ92_RS07870) and (HJ92_RS18220 or HJ92_RS17475 or HJ92_RS17465 or HJ92_RS02540)

Subsystem: Fatty acid oxidation